Fatty acid biosynthesis in Homo sapiens
Subsystem of blankName (saracardoso/Metabolic_Models), a genome-scale metabolic model of Homo sapiens. It holds 62 reactions and 22 genes.

- H2O + palmitoyl-CoA → CoA + H+ + palmitate in the peroxisome. MAR00709 (EC 3.1.2.2, 3.1.2.22), encoded by ACOT7 or ACOT2 or PPT1 or BAAT or ACOT4 or ACOT1 or ACOT6 or PPT2 or EGFL8. PMID 10092594, 6151837. KEGG R01274; MetaNetX MNXR99131. Closed in the default model.
- dodecanoyl-[ACP] + H2O → [ACP] + H+ + lauric acid in the cytosol. MAR02172 (EC 3.1.2.14, 3.1.2.21), encoded by OLAH or FASN. KEGG R04014; MetaNetX MNXR108591. Closed in the default model.
- [ACP] + acetyl-CoA → acetyl-[ACP] + CoA in the cytosol. MAR02150 (EC 2.3.1.85), encoded by FASN. PMID 11750882, 4452359, 6137188, 7567999, 7834997, 8962082. KEGG R01624; MetaNetX MNXR95376.
- [ACP] + malonyl-CoA → CoA + malonyl-[ACP] in the cytosol. MAR02151 (EC 2.3.1.85, 2.3.1.39), encoded by MCAT or FASN. PMID 11750882, 12882974, 4452359, 6137188, 7567999, 7834997, 8962082. KEGG R01626; MetaNetX MNXR101421.
- H+ + hexadecanoyl-[ACP] + malonyl-[ACP] → [ACP] + CO2 + 3-Oxostearoyl-ACP in the cytosol. 3-Oxoacyl-Acp Synthase, Mitochondrial Polyunsaturated Fatty Acid Biosynthesis (EC 2.3.1.85), encoded by OXSM. PMID 11750882, 4452359, 6137188, 7567999, 7834997, 8962082.
- H+ + NADPH + 3-Oxostearoyl-ACP → NADP+ + 3-Hydroxystearoyl-ACP in the cytosol. Fatty Acid Synthase Polyunsaturated Fatty Acid Biosynthesis (EC 2.3.1.85), encoded by FASN. PMID 11750882, 4452359, 6137188, 7567999, 7834997, 8962082.
- 3-Hydroxystearoyl-ACP → H2O + (2E)-Octadecenoyl-ACP in the cytosol. Fatty Acid Synthase Polyunsaturated Fatty Acid Biosynthesis (EC 2.3.1.85), encoded by FASN. PMID 7567999.
- H+ + NADPH + (2E)-Octadecenoyl-ACP → NADP+ + Stearoyl-ACP in the cytosol. Fatty Acid Synthase Polyunsaturated Fatty Acid Biosynthesis (EC 2.3.1.85), encoded by FASN. PMID 7567999.
- H2O + Stearoyl-ACP → [ACP] + H+ + stearate in the cytosol. Oleoyl-Acp Hydrolase (EC 2.3.1.85), encoded by OLAH. PMID 7567999.
- H2O + tetradecanoyl-[ACP] → [ACP] + H+ + myristic acid in the cytosol. MAR02177 (EC 3.1.2.14, 2.3.1.85), encoded by OLAH or FASN. KEGG R08159; MetaNetX MNXR111736. Closed in the default model.
- H2O + hexadecanoyl-[ACP] → [ACP] + H+ + palmitate in the cytosol. MAR02182 (EC 3.1.2.14, 2.3.1.85), encoded by OLAH or FASN. PMID 7567999. KEGG R01706; MetaNetX MNXR107135, MNXR99097. Closed in the default model.
- 3 H+ + malonyl-CoA + 2 NADPH + palmitate → CO2 + CoA + H2O + 2 NADP+ + stearate in the cytosol. Fas180 (EC 2.7.1.91), no gene assigned. PMID 22041191. MetaNetX MNXR99402. Closed in the default model.
- H2O + tridecanoyl-[ACP] → [ACP] + H+ + tridecylic acid in the cytosol. MAR02248 (EC 3.1.2.14, 2.3.1.85), encoded by OLAH or FASN. Closed in the default model.
- H2O + pentadecanoyl-[ACP] → [ACP] + H+ + pentadecylic acid in the cytosol. MAR02253 (EC 3.1.2.14, 2.3.1.85), encoded by OLAH or FASN. Closed in the default model.
- H2O + heptadecanoyl-[ACP] → [ACP] + H+ + margaric acid in the cytosol. MAR02258 (EC 3.1.2.14, 2.3.1.85), encoded by OLAH or FASN.
- H+ + linolenoyl-CoA + NADH + O2 → (6Z,9Z,12Z,15Z)-octadecatetraenoyl-CoA + 2 H2O + NAD+ in the cytosol. Fatty Acyl Coenzyme A Desaturase (N-C18:2CoA -> N-C18:3CoA) (EC 1.14.19.1), encoded by FADS2. MetaNetX MNXR97241.
- (6Z,9Z,12Z,15Z)-octadecatetraenoyl-CoA + 5 H+ + malonyl-CoA + 4 NADPH + O2 → (8Z,11Z,14Z,17Z)-eicosatetraenoyl-CoA + CO2 + CoA + 3 H2O + 4 NADP+ in the cytosol. Fatty-Acyl Coenzyme A Elongation (N-C20:4CoA) (EC 2.3.1.86), encoded by ELOVL5 or ELOVL4 or ELOVL6 or ELOVL2. PMID 11138005, 15189125. MetaNetX MNXR99220. Closed in the default model.
- (8Z,11Z,14Z,17Z)-eicosatetraenoyl-CoA + H+ + NADH + O2 → (5Z,8Z,11Z,14Z,17Z)-eicosapentaenoyl-CoA + 2 H2O + NAD+ in the cytosol. Fatty Acyl Coenzyme A Desaturase (N-C20:4CoA -> N-C20:5CoA) (EC 1.14.19.1), encoded by FADS1. MetaNetX MNXR97251.
- (5Z,8Z,11Z,14Z,17Z)-eicosapentaenoyl-CoA + 5 H+ + malonyl-CoA + 4 NADPH + O2 → (7Z,10Z,13Z,16Z,19Z)-docosapentaenoyl-CoA + CO2 + CoA + 3 H2O + 4 NADP+ in the cytosol. Fatty-Acyl Coenzyme A Elongation (N-C20:5CoA) (EC 2.3.1.86), encoded by ELOVL5 or ELOVL4 or ELOVL6 or ELOVL2. PMID 11138005, 15189125. MetaNetX MNXR99224. Closed in the default model.
- H+ + linoleoyl-CoA + NADH + O2 → gamma-linolenoyl-CoA + 2 H2O + NAD+ in the cytosol. Fatty Acyl Coenzyme A Desaturase (N-C18:2CoA -> N-C18:3CoA) (EC 1.14.99.25), encoded by FADS2 or FADS1. MetaNetX MNXR97249.
- gamma-linolenoyl-CoA + 5 H+ + malonyl-CoA + 4 NADPH + O2 → CO2 + CoA + dihomo-gamma-linolenoyl-CoA + 3 H2O + 4 NADP+ in the cytosol. Fatty-Acyl Coenzyme A Elongation (N-C18:3CoA) (EC 2.3.1.86), encoded by ELOVL5 or ELOVL4 or ELOVL6 or ELOVL2. PMID 11138005, 15189125. MetaNetX MNXR99218. Closed in the default model.
- dihomo-gamma-linolenoyl-CoA + H+ + NADH + O2 → arachidonyl-CoA + 2 H2O + NAD+ in the cytosol. Fatty Acyl Coenzyme A Desaturase (N-C20:3CoA -> N-C20:4CoA) (EC 1.14.19.1), encoded by FADS1. MetaNetX MNXR97250.
- arachidonyl-CoA + 5 H+ + malonyl-CoA + 4 NADPH + O2 → (7Z,10Z,13Z,16Z)-docosatetraenoyl-CoA + CO2 + CoA + 3 H2O + 4 NADP+ in the cytosol. Fatty-Acyl Coenzyme A Elongation (N-C20:4CoA) (EC 2.3.1.86), encoded by ELOVL5 or ELOVL4 or ELOVL6 or ELOVL2. PMID 11138005, 15189125. MetaNetX MNXR99222. Closed in the default model.
- H+ + NADH + O2 + (7Z,10Z,13Z,16Z)-docosatetraenoyl-CoA → (4Z,7Z,10Z,13Z,16Z)-docosapentaenoyl-CoA + 2 H2O + NAD+ in the peroxisome. Fatty Acyl Coenzyme A Desaturase (N-C22:4CoA -> N-C22:5CoA) (EC 1.14.19.1), no gene assigned. MetaNetX MNXR97252. Closed in the default model.
- H+ + NADH + O2 + (7Z,10Z,13Z,16Z,19Z)-docosapentaenoyl-CoA → (4Z,7Z,10Z,13Z,16Z,19Z)-docosahexaenoyl-CoA + 2 H2O + NAD+ in the peroxisome. Fatty Acyl Coenzyme A Desaturase (N-C22:5CoA -> N-C22:6CoA) (EC 1.14.19.1), no gene assigned. MetaNetX MNXR97253. Closed in the default model.
- acetyl-CoA + 9 H+ + 3 malonyl-CoA + 6 NADPH → 3 CO2 + 3 CoA + 3 H2O + 6 NADP+ + octanoyl-CoA in the cytosol. Fatty Acyl Coenzyme A Synthase (N-C8:0CoA), Lumped Reaction (EC 2.3.1.86), encoded by FASN. PMID 11756679, 15507492, 2669958. MetaNetX MNXR99415.
- 3 H+ + malonyl-CoA + 2 NADPH + octanoyl-CoA → CO2 + CoA + decanoyl-CoA + H2O + 2 NADP+ in the cytosol. Fatty Acyl Coenzyme A Synthase (N-C10:0CoA) (EC 2.3.1.86), no gene assigned. PMID 11756679, 15507492, 2669958. MetaNetX MNXR99385. Closed in the default model.
- decanoyl-CoA + 3 H+ + malonyl-CoA + 2 NADPH → CO2 + CoA + H2O + lauroyl-CoA + 2 NADP+ in the cytosol. Fatty-Acyl Coenzyme A Synthase (N-C12:0CoA) (EC 2.3.1.86), no gene assigned. PMID 11756679, 15507492. MetaNetX MNXR99389. Closed in the default model.
- 3 H+ + lauroyl-CoA + malonyl-CoA + 2 NADPH → CO2 + CoA + H2O + myristoyl-CoA + 2 NADP+ in the cytosol. Fatty-Acyl Coenzyme A Synthase (N-C14:0CoA) (EC 2.3.1.86), no gene assigned. PMID 11756679, 15507492, 2669958. MetaNetX MNXR99393. Closed in the default model.
- 3 H+ + malonyl-CoA + myristoyl-CoA + 2 NADPH → CO2 + CoA + H2O + 2 NADP+ + palmitoyl-CoA in the cytosol. Fatty-Acyl Coenzyme A Synthase (N-C16:0CoA) (EC 2.3.1.86), no gene assigned. PMID 11756679, 15507492, 2669958. MetaNetX MNXR99399. Closed in the default model.
- H+ + NADH + O2 + palmitoyl-CoA → 2 H2O + NAD+ + palmitoleoyl-CoA in the cytosol. Palmitoyl Coenzyme A Desaturase (N-C16:0CoA -> N-C16:1CoA) (EC 1.14.19.1), encoded by SCD. PMID 14967823. MetaNetX MNXR97239.
- H+ + malonyl-CoA + palmitoleoyl-CoA → CO2 + CoA + 3-Oxo-Cis-9-Octadecenoyl Coenzyme A in the cytosol. RE3241C (EC 2.3.1.16), encoded by ELOVL5 or ELOVL4 or ELOVL6 or ELOVL2. PMID 10970790. MetaNetX MNXR103846. Closed in the default model.
- H+ + NADPH + 3-Oxo-Cis-9-Octadecenoyl Coenzyme A → NADP+ + 3(S)-Hydroxy-Cis-9-Octadecenoyl Coenzyme A in the cytosol. RE3242C (EC 2.3.1.16), no gene assigned. PMID 10970790. MetaNetX MNXR103847. Closed in the default model.
- 3(S)-Hydroxy-Cis-9-Octadecenoyl Coenzyme A → H2O + Trans,Cis-2,9-Octadecadienoyl Coenzyme A in the cytosol. RE3243C (EC 4.2.1.17), no gene assigned. PMID 10970790, 11567032, 2114179. MetaNetX MNXR103848. Closed in the default model.
- H+ + NADPH + Trans,Cis-2,9-Octadecadienoyl Coenzyme A → NADP+ + oleoyl-CoA in the cytosol. RE3244C (EC 5.1.99.4), no gene assigned. PMID 10970790. MetaNetX MNXR103849. Closed in the default model.
- H+ + NADH + O2 + oleoyl-CoA → (6Z,9Z)-octadecadienoyl-CoA + 2 H2O + NAD+ in the cytosol. Fatty Acyl Coenzyme A Desaturase (N-C18:1CoA -> N-C18:2CoA) (EC 1.14.99.25), encoded by FADS2. MetaNetX MNXR97246.
- 3 H+ + malonyl-CoA + 2 NADPH + palmitoyl-CoA → CO2 + CoA + H2O + 2 NADP+ + stearoyl-CoA in the cytosol. Fatty-Acyl Coenzyme A Synthase (N-C18:0CoA) (EC 2.3.1.86), no gene assigned. PMID 11756679, 15507492, 2669958. MetaNetX MNXR99405. Closed in the default model.
- H+ + NADH + O2 + stearoyl-CoA → 2 H2O + NAD+ + oleoyl-CoA in the cytosol. Stearoyl Coenzyme A Desaturase (N-C18:0CoA -> N-C18:1CoA) (EC 1.14.19.1), encoded by SCD. PMID 14967823. MetaNetX MNXR97243.
- H+ + NADH + O2 + stearoyl-CoA → 2 H2O + NAD+ + 11-Octadecenoyl Coenzyme A in the cytosol. Stearoyl Coenzyme A Desaturase (N-C18:0CoA -> N-C18:1CoA) (EC 1.14.19.1), encoded by SCD. PMID 14967823. MetaNetX MNXR97244.
- H+ + NADH + O2 + 11-Octadecenoyl Coenzyme A → (6Z,9Z)-octadecadienoyl-CoA + 2 H2O + NAD+ in the cytosol. Fatty Acyl Coenzyme A Desaturase (N-C18:1CoA -> N-C18:2CoA) (EC 1.14.19.1), encoded by FADS2. MetaNetX MNXR97247.
- H+ + NADH + O2 + stearoyl-CoA → (2E)-octadecenoyl-CoA + 2 H2O + NAD+ in the cytosol. Stearoyl Coenzyme A Desaturase (N-C18:0CoA -> N-C18:1CoA) (EC 1.14.19.1), encoded by SCD. PMID 14967823. MetaNetX MNXR97245.
- (2E)-octadecenoyl-CoA + H+ + NADH + O2 → (6Z,9Z)-octadecadienoyl-CoA + 2 H2O + NAD+ in the cytosol. Fatty Acyl Coenzyme A Desaturase (N-C18:1CoA -> N-C18:2CoA) (EC 1.14.99.25), encoded by FADS2. MetaNetX MNXR97248.
- H+ + myristoyl-CoA + NADH + O2 → 2 H2O + NAD+ + Tetradecenoyl Coenzyme A (N-C14:1) in the cytosol. Desaturation of Myristic Acid to 9-Tetradecenoic Acid (EC 1.14.19.1), encoded by FADS2.
- acetyl-CoA + 20 H+ + 7 malonyl-CoA + 14 NADPH → 7 CO2 + 8 CoA + 6 H2O + 14 NADP+ + palmitate in the cytosol. B-Ketoacyl Synthetase (Palmitate, N-C16:0) (EC 2.3.1.85), no gene assigned. PMID 11756679, 15507492, 2669958. MetaNetX MNXR100924. Closed in the default model.
- HMA + NADP+ → 3-oxotetradecanoyl-[ACP] + H+ + NADPH in the cytosol. (3R)-3-Hydroxytetradecanoyl-[Acyl-Carrier-Protein]:NADP+ Oxidoreductase Fatty Acid Biosynthesis (EC 2.3.1.85), encoded by FASN. PMID 11750882, 4452359, 6137188, 7567999, 7834997, 8962082.
- H+ + malonyl-CoA + eicosanoyl-CoA → CO2 + CoA + 3-oxodocosanoyl-CoA in the extracellular. RE0569E, encoded by LOXL2. PMID 10479480. Rhea 35328, 35327; MetaNetX MNXR103454.
- H+ + malonyl-CoA + palmitoleoyl-CoA → CO2 + CoA + 3-Oxo-Cis-9-Octadecenoyl Coenzyme A in the endoplasmic reticulum. RE3241R (EC 2.3.1.16), encoded by ELOVL5 or ELOVL1 or ELOVL6 or ELOVL2. PMID 10970790. MetaNetX MNXR103846.
- H+ + NADPH + 3-Oxo-Cis-9-Octadecenoyl Coenzyme A ⇌ NADP+ + 3(S)-Hydroxy-Cis-9-Octadecenoyl Coenzyme A in the endoplasmic reticulum. RE3242R (EC 4.2.1.17), encoded by ELOVL1. PMID 10970790. MetaNetX MNXR103847.
- 3(S)-Hydroxy-Cis-9-Octadecenoyl Coenzyme A ⇌ H2O + Trans,Cis-2,9-Octadecadienoyl Coenzyme A in the endoplasmic reticulum. RE3243R (EC 4.2.1.17), encoded by ELOVL1. PMID 10970790, 11567032, 2114179. MetaNetX MNXR103848.
- H+ + NADPH + Trans,Cis-2,9-Octadecadienoyl Coenzyme A ⇌ NADP+ + oleoyl-CoA in the endoplasmic reticulum. RE3244R, encoded by ELOVL1. PMID 10970790. MetaNetX MNXR103849.
- H+ + malonyl-CoA + oleoyl-CoA → CO2 + CoA + 3-oxo-11-cis-eicosenoyl-CoA in the endoplasmic reticulum. RE3224R, encoded by ELOVL5 or ELOVL1 or ELOVL6 or ELOVL2. PMID 10970790. MetaNetX MNXR103830.
- H+ + NADPH + 3-oxo-11-cis-eicosenoyl-CoA ⇌ NADP+ + 3(S)-hydroxy-11-cis-eicosenoyl-CoA in the endoplasmic reticulum. RE3227R, encoded by ELOVL1. PMID 10970790. MetaNetX MNXR103833.
- 3(S)-hydroxy-11-cis-eicosenoyl-CoA ⇌ H2O + trans,cis-2,11-eicosadienoyl-CoA in the endoplasmic reticulum. RE3228R, encoded by ELOVL1. PMID 10970790. MetaNetX MNXR103834.
- H+ + NADPH + trans,cis-2,11-eicosadienoyl-CoA ⇌ (11Z)-eicosenoyl-CoA + NADP+ in the endoplasmic reticulum. RE3229R, encoded by ELOVL1. PMID 10970790. MetaNetX MNXR103835.
- (11Z)-eicosenoyl-CoA + H+ + malonyl-CoA → CO2 + CoA + 3-oxo-13cis-docosenoyl-CoA in the endoplasmic reticulum. RE3225R, encoded by ELOVL5 or ELOVL1 or ELOVL6 or ELOVL2. PMID 10970790. MetaNetX MNXR103831.
- H+ + NADPH + 3-oxo-13cis-docosenoyl-CoA ⇌ NADP+ + 3(S)-hydroxy-13-cis-docosenoyl-CoA in the endoplasmic reticulum. RE3230R, encoded by ELOVL1. PMID 10970790. MetaNetX MNXR103836.
- 3(S)-hydroxy-13-cis-docosenoyl-CoA ⇌ H2O + trans,cis-2,13-docosadienoyl-CoA in the endoplasmic reticulum. RE3231R, encoded by ELOVL1. PMID 10970790. MetaNetX MNXR103837.
- H+ + NADPH + trans,cis-2,13-docosadienoyl-CoA ⇌ (13Z)-docosenoyl-CoA + NADP+ in the endoplasmic reticulum. RE3232R, encoded by ELOVL1. PMID 10970790. MetaNetX MNXR103838.
- (13Z)-docosenoyl-CoA + H+ + malonyl-CoA → CO2 + CoA + 3-oxo-cis-15-tetracosaenoyl-CoA in the endoplasmic reticulum. RE3226R, encoded by ELOVL5 or ELOVL1 or ELOVL6 or ELOVL2. PMID 10970790. MetaNetX MNXR103832.
- H+ + NADPH + 3-oxo-cis-15-tetracosaenoyl-CoA ⇌ NADP+ + 3(S)-hydroxy-cis-15-tetracosaenoyl-CoA in the endoplasmic reticulum. RE3234R (EC 1.1.1.35), encoded by ELOVL1. PMID 10970790. MetaNetX MNXR103840.
- 3(S)-hydroxy-cis-15-tetracosaenoyl-CoA ⇌ H2O + trans,cis-2,15-tetracosadienoyl-CoA in the endoplasmic reticulum. RE3235R (EC 1.1.1.35), encoded by ELOVL1. PMID 10970790. MetaNetX MNXR103841.
- H+ + NADPH + trans,cis-2,15-tetracosadienoyl-CoA ⇌ (15Z)-tetracosenoyl-CoA + NADP+ in the endoplasmic reticulum. RE3236R, encoded by ELOVL1. PMID 10970790. MetaNetX MNXR103842.